ST32122_grampos_2022gapclosed (jeremymchacon/comets_protocols): Amino acids and related molecules
Organism: an organism or community that the file does not name
13 reactions and 8 genes.
The model file names no subsystems; reactions are grouped by the subsystem or pathway that their identifiers have in BiGG, VMH, KEGG or MetaCyc, so a group may be only a fragment of its pathway.

- N2-Acetyl-L-ornithine + H2O -> Acetate + L Ornithine in the cytosol. Acetylornithine deacetylase (EC 3.5.1.14, 3.5.1.16), encoded by ST2767714666.
- 2-Oxoglutarate + L Ornithine -> L-Glutamate + L-Glutamate 5-semialdehyde in the cytosol. Ornithine transaminase (EC 2.6.1.13), encoded by ST2767716521.
- D-Alanyl-D-alanine + H2O -> 2 D-Alanine in the extracellular space. D alanyl aminopeptidase (EC 3.4.13.22), encoded by ST2767721900.
- (R)-2,3-Dihydroxy-3-methylpentanoate -> H2O + R 2 Oxo 3 methylpentanoate in the cytosol. Dihydroxy acid dehydratase  2 3 dihydroxy 3 methylpentanoate, encoded by ST2767719869.
- H2O + L-Isoleucine + Nicotinamide adenine dinucleotide <-> H+ + Nicotinamide adenine dinucleotide - reduced + Ammonium + R 2 Oxo 3 methylpentanoate in the cytosol. Isoleucine dehydrogenase (EC 1.4.1.20, 1.4.1.9), encoded by ST2767717744.
- Reduced glutathione + H2O <-> Cys-Gly + L-Glutamate in the extracellular space. Gamma glutamyltransferase (EC 3.4.19, 3.4.19.13), encoded by ST2767714758.
- H2O + 4-Imidazolone-5-propanoate -> N-Formimidoyl-L-glutamate in the cytosol. Imidazolonepropionase (EC 3.5.2, 3.5.2.7), encoded by ST2767718395.
- Reduced thioredoxin + L methionine R oxide -> H2O + L-Methionine + Oxidized thioredoxin in the cytosol. L methionine R oxide reductase  trdrd, no gene assigned.
- Reduced thioredoxin + L Methionine S oxide -> H2O + L-Methionine + Oxidized thioredoxin in the cytosol. L methionine S oxide reductase  trdrd (EC 1.8.4.13, 1.8.4.14), no gene assigned.
- H2O + S-Ribosyl-L-homocysteine -> L-Homocysteine + D-Ribose in the cytosol. 5 deoxyribos 5 ylhomocysteinase (EC 4.4.1.21), no gene assigned.
- L-Cysteate -> CO2 + Taurine in the cytosol. Sulfinoalanine decarboxylase (EC 4.1.1.15, 4.1.1.29), no gene assigned.
- O-Succinyl-L-homoserine + Methanethiol -> H+ + L-Methionine + Succinate in the cytosol. O succinylhomoserine lyase  methanethiol (EC 4.2.99.9), no gene assigned.
- L-Cysteine + H2O -> H+ + Hydrogen sulfide + Ammonium + Pyruvate in the cytosol. Tryptophanase  L cysteine (EC 4.4.1.1, 4.4.1.28, 4.4.1.8), encoded by ST2767720730.

Genes: ST2767714666, ST2767721900, ST2767719869, ST2767714758, ST2767717744, ST2767718395, ST2767716521, ST2767720730